One subsystem of Alcanivorax-pacificus (paromita98/RECONSTRUCTION-OF-GENOME-SCALE-METABOLIC-MODEL), a genome-scale metabolic model of Isoalcanivorax pacificus: 4 reactions and 1 gene.

reaction | equation | compartment | EC | gene rule | PMID
L-Leucine:2-oxoglutarate aminotransferase | 2-Oxoglutarate + L-Leucine <-> L-Glutamate + 4MOP | cytosol | 2.6.1.42 | - | -
L-Valine:2-oxoglutarate aminotransferase | 2-Oxoglutarate + L-Valine <-> L-Glutamate + 3-Methyl-2-oxobutanoate | cytosol | 2.6.1.42 | - | -
L-Isoleucine:2-oxoglutarate aminotransferase | 2-Oxoglutarate + L-Isoleucine <-> L-Glutamate + 3MOP | cytosol | 2.6.1.42 | - | -
L-Valine:pyruvate aminotransferase | Pyruvate + L-Valine <-> L-Alanine + 3-Methyl-2-oxobutanoate | cytosol | 2.6.1.66 | NZ_CP004387_1_3567473_3566343 | -

Subsystem: L-alanine biosynthesis I